One subsystem of Path2Models BMID000000141146, a genome-scale metabolic model of Mycoplasma fermentans (strain JER): 25 reactions and 46 genes.
The model assigns no subsystems; reactions are grouped by the KEGG pathway of their KEGG reaction, so a group may be only a fragment of its pathway. Arrows are two-way because the pipeline did not curate directions.

reaction | equation | compartment | EC | gene rule | PMID
10-Formyltetrahydrofolate:L-methionyl-tRNA N-formyltransferase | (6S)-5,6,7,8-tetrahydrofolate + N-formylmethionyl-tRNA(fMet) ⇌ 10-formyltetrahydrofolate(2-) + Met-tRNA(Met) | intracellular | 2.1.2.9 | MFE_05020 | -
L-Methionine:tRNAMet ligase (AMP-forming) | H(+) + diphosphate(3-) + AMP + Met-tRNA(Met) ⇌ ATP + L-methionine zwitterion + tRNA(Met) | intracellular | 6.1.1.10 | MFE_07300 or MetaCyc_GI6C_727_MONOMER | -
L-Cysteine:tRNA(Cys) ligase (AMP-forming) | H(+) + ATP + L-cysteine zwitterion + tRNA(Cys) ⇌ diphosphate(3-) + AMP + L-cysteinyl-tRNA(Cys) | intracellular | 6.1.1.16 | MFE_07630 or MetaCyc_GI6C_692_MONOMER or MetaCyc_GI6C_759_MONOMER | -
L-Isoleucine:tRNA(Ile) ligase (AMP-forming) | H(+) + diphosphate(3-) + AMP + L-isoleucyl-tRNA(Ile) ⇌ L-isoleucine zwitterion + ATP + tRNA(Ile) | intracellular | 6.1.1.5 | MFE_06750 or MetaCyc_GI6C_673_MONOMER | -
L-Asparagine:tRNA(Asn) ligase (AMP-forming) | H(+) + diphosphate(3-) + AMP + Asn-tRNA(Asn) ⇌ L-asparagine zwitterion + ATP + tRNA(Asn) | intracellular | 6.1.1.22 | MFE_04430 or MetaCyc_GI6C_439_MONOMER | -
L-Histidine:tRNA(His) ligase (AMP-forming) | H(+) + diphosphate(3-) + AMP + L-histidyl-tRNA(His) ⇌ L-histidine zwitterion + ATP + tRNA(His) | intracellular | 6.1.1.21 | MFE_05810 or MetaCyc_GI6C_579_MONOMER | -
L-Phenylalanine:tRNA(Ala) ligase (AMP-forming) | H(+) + diphosphate(3-) + AMP + L-phenylalanyl-tRNA(Phe) ⇌ ATP + tRNA(Phe) + L-phenylalanine | intracellular | 6.1.1.20 | MFE_01050 or MFE_01070 or MetaCyc_GI6C_104_MONOMER or MetaCyc_GI6C_106_MONOMER | -
L-Arginine:tRNA(Arg) ligase (AMP-forming) | 2 H(+) + diphosphate(3-) + AMP + Arg-tRNA(Arg) ⇌ ATP + L-argininium(1+) + tRNA(Arg) | intracellular | 6.1.1.19 | MFE_04110 or MetaCyc_GI6C_758_MONOMER | -
glycine:tRNA(Gly) ligase (AMP-forming) | H(+) + diphosphate(3-) + AMP + glycyl-tRNA(Gly) ⇌ glycine + ATP + tRNA(Gly) | intracellular | 6.1.1.14 | MFE_03620 or MetaCyc_GI6C_359_MONOMER | -
L-Aspartate:tRNA(Asp) ligase (AMP-forming) | ATP + L-aspartate(1-) + tRNA(Asp) ⇌ diphosphate(3-) + AMP + L-aspartyl-tRNA(Asn) | intracellular | 6.1.1.12, 6.1.1.23 | MFE_05800 or MetaCyc_GI6C_578_MONOMER | -
Asp-tRNA(Asn):L-glutamine amido-ligase (ADP-forming) | H2O + ATP + L-glutamine zwitterion + L-aspartyl-tRNA(Asn) ⇌ 2 H(+) + ADP + L-glutamate + Asn-tRNA(Asn) + phosphate | intracellular | 6.3.5.6 | MFE_01180 or MFE_01190 | -
L-glutamate:tRNA(Glu) ligase (AMP-forming) | ATP + L-glutamate + tRNA(Glu) ⇌ diphosphate(3-) + AMP + L-glutamyl-tRNA(Glu) | intracellular | 6.1.1.17, 6.1.1.24 | MFE_05740 or MetaCyc_GI6C_572_MONOMER | -
Glu-tRNA(Gln):L-glutamine amido-ligase(ADP-forming) | H2O + ATP + L-glutamine zwitterion + L-glutamyl-tRNA(Glu) ⇌ 2 H(+) + ADP + L-glutamate + Gln-tRNA(Gln) + phosphate | intracellular | 6.3.5.7 | MFE_01180 or MFE_01190 or MetaCyc_GI6C_117_MONOMER or MetaCyc_GI6C_118_MONOMER | -
L-Glutamine:tRNA(Gln) ligase (AMP-forming) | H(+) + diphosphate(3-) + AMP + Gln-tRNA(Gln) ⇌ ATP + L-glutamine zwitterion + tRNA(Gln) | intracellular | 6.1.1.18 | - | -
L-Glutamate:tRNA(Gln) ligase (AMP-forming) | H(+) + ATP + tRNA(Gln) + L-glutamate ⇌ diphosphate(3-) + AMP + L-glutamyl-tRNA(Glu) | intracellular | 6.1.1.24 | MetaCyc_GI6C_572_MONOMER | -
L-Serine:tRNA(Ser) ligase (AMP-forming) | H(+) + diphosphate(3-) + AMP + L-seryl-tRNA(Ser) ⇌ ATP + L-serine + tRNA(Ser) | intracellular | 6.1.1.11 | MFE_08010 or MetaCyc_GI6C_797_MONOMER | -
L-serine:tRNASec ligase (AMP-forming) | H(+) + ATP + L-serine + tRNA(Sec) ⇌ diphosphate(3-) + AMP + L-seryl-tRNA(Sec) | intracellular | 6.1.1.11 | MFE_08010 or MetaCyc_GI6C_797_MONOMER | -
L-Valine:tRNAVal ligase (AMP-forming) | H(+) + diphosphate(3-) + AMP + L-valyl-tRNA(Val) ⇌ L-valine zwitterion + ATP + tRNA(Val) | intracellular | 6.1.1.9 | MFE_01750 or MetaCyc_GI6C_174_MONOMER | -
L-Alanine:tRNA(Ala) ligase (AMP-forming) | H(+) + diphosphate(3-) + AMP + Ala-tRNA(Ala) ⇌ ATP + L-alanine zwitterion + tRNA(Ala) | intracellular | 6.1.1.7 | MFE_04090 or MetaCyc_GI6C_405_MONOMER | -
L-Lysine:tRNALys ligase (AMP-forming) | H(+) + ATP + L-lysinium(1+) + MNXM95609 ⇌ diphosphate(3-) + AMP + L-lysyl-tRNA(Lys) | intracellular | 6.1.1.6 | MFE_00330 or MetaCyc_GI6C_32_MONOMER | -
L-Leucine:tRNA(Leu) ligase (AMP-forming) | H(+) + diphosphate(3-) + AMP + Leu-tRNA(Leu) ⇌ L-leucine zwitterion + ATP + tRNA(Leu) | intracellular | 6.1.1.4 | MFE_03730 or MetaCyc_GI6C_369_MONOMER | -
L-Threonine:tRNA(Thr) ligase (AMP-forming) | H(+) + diphosphate(3-) + AMP + L-threonyl-tRNA(Thr) ⇌ L-threonine zwitterion + ATP + tRNA(Thr) | intracellular | 6.1.1.3 | MFE_03900 or MetaCyc_GI6C_386_MONOMER | -
L-Tryptophan -tRNA(Trp) ligase (AMP-forming) | H(+) + diphosphate(3-) + AMP + L-tryptophyl-tRNA(Trp) ⇌ ATP + tRNA(Trp) + L-tryptophan zwitterion | intracellular | 6.1.1.2 | MFE_03890 or MetaCyc_GI6C_385_MONOMER | -
L-Tyrosine:tRNA(Tyr) ligase (AMP-forming) | H(+) + diphosphate(3-) + AMP + L-tyrosyl-tRNA(Tyr) ⇌ ATP + L-tyrosine zwitterion + tRNA(Tyr) | intracellular | 6.1.1.1 | MFE_00090 or MetaCyc_GI6C_9_MONOMER | -
L-proline:tRNA(Pro) ligase (AMP-forming) | H(+) + diphosphate(3-) + AMP + L-prolyl-tRNA(Pro) ⇌ L-proline + ATP + tRNA(Pro) | intracellular | 6.1.1.15 | MFE_08470 or MetaCyc_GI6C_841_MONOMER | -

Genes: MFE_05020, MFE_06750, MetaCyc_GI6C_673_MONOMER, MFE_04430, MetaCyc_GI6C_439_MONOMER, MFE_05810, MetaCyc_GI6C_579_MONOMER, MFE_01050, MFE_01070, MetaCyc_GI6C_104_MONOMER, MetaCyc_GI6C_106_MONOMER, MFE_04110, MetaCyc_GI6C_758_MONOMER, MFE_07630, MetaCyc_GI6C_692_MONOMER, MetaCyc_GI6C_759_MONOMER, MFE_03620, MetaCyc_GI6C_359_MONOMER, MFE_05800, MetaCyc_GI6C_578_MONOMER, MFE_08010, MetaCyc_GI6C_797_MONOMER, MFE_07300, MetaCyc_GI6C_727_MONOMER, MFE_01750, MetaCyc_GI6C_174_MONOMER, MFE_04090, MetaCyc_GI6C_405_MONOMER, MFE_00330, MetaCyc_GI6C_32_MONOMER, MFE_03730, MetaCyc_GI6C_369_MONOMER, MFE_03900, MetaCyc_GI6C_386_MONOMER, MFE_03890, MetaCyc_GI6C_385_MONOMER, MFE_00090, MetaCyc_GI6C_9_MONOMER, MFE_08470, MetaCyc_GI6C_841_MONOMER, MFE_05740, MetaCyc_GI6C_572_MONOMER, MFE_01180, MFE_01190, MetaCyc_GI6C_117_MONOMER, MetaCyc_GI6C_118_MONOMER

Subsystem: Aminoacyl-tRNA biosynthesis